Terpenoid backbone biosynthesis in Phocaeicola plebeius DSM 17135
Subsystem of . (ModelSEED/MicrobiomeNotebooks), a genome-scale metabolic model of Phocaeicola plebeius DSM 17135. It holds 12 reactions and 7 genes.
The model file names no subsystems; reactions are grouped by the subsystem or pathway that their identifiers have in BiGG, VMH, KEGG or MetaCyc, so a group may be only a fragment of its pathway.

reaction | equation | compartment | EC | gene rule | PMID
dimethyallyl diphosphate:NADP+ oxidoreductase | NADPH + H+ + 1-Hydroxy-2-methyl-2-butenyl 4-diphosphate -> H2O + NADP + DMAPP | cytosol | 1.17.1.2 | CDLIDF_08250 | -
Isopentenyl-diphosphate delta3-delta2-isomerase | Isopentenyldiphosphate <-> DMAPP | cytosol | 5.3.3.2 | CDLIDF_01130 | -
Dimethylallyl-diphosphate:isopentenyl-diphosphate | Isopentenyldiphosphate + DMAPP -> Geranyldiphosphate + PPi + H+ | cytosol | 2.5.1.1 | - | -
Geranyl-diphosphate:isopentenyl-diphosphate geranyltrans-transferase | Isopentenyldiphosphate + Geranyldiphosphate -> PPi + H+ + Farnesyldiphosphate | cytosol | 2.5.1.10 | - | -
trans,trans-Farnesyl-diphosphate:isopentenyl-diphosphate farnesyltranstransferase | Isopentenyldiphosphate + Farnesyldiphosphate -> PPi + H+ + Geranylgeranyl diphosphate | cytosol | 2.5.1.29 | CDLIDF_08265 | -
1-Deoxy-D-xylulose-5-phosphate isomeroreductase | NADP + 2-C-methyl-D-erythritol4-phosphate <-> NADPH + H+ + 1-deoxy-D-xylulose5-phosphate | cytosol | 1.1.1.267 | CDLIDF_02750 | -
1-hydroxy-2-methyl-2-(E)-butenyl 4-diphosphate reductase (dmpp) | NADH + H+ + 1-Hydroxy-2-methyl-2-butenyl 4-diphosphate -> H2O + NAD + DMAPP | cytosol | 1.17.1.2 | CDLIDF_08250 or CDLIDF_08250 | -
isopentenyl-diphosphate:NAD+ oxidoreductase | NADH + H+ + 1-Hydroxy-2-methyl-2-butenyl 4-diphosphate -> H2O + NAD + Isopentenyldiphosphate | cytosol | 1.17.1.2 | CDLIDF_08250 | -
CTP: 2-C-Methyl-D-erythritol 4-phosphate cytidylyltransferase | CTP + 2-C-methyl-D-erythritol4-phosphate -> PPi + 4--cytidine5-diphospho-2-C-methyl-D-erythritol | cytosol | 2.7.7.60 | CDLIDF_02825 | -
ATP:4-(Cytidine 5'-diphospho)-2-C-methyl-D-erythritol 2-phosphotransferase | ATP + 4--cytidine5-diphospho-2-C-methyl-D-erythritol -> ADP + H+ + 2-phospho-4--cytidine5-diphospho-2-C-methyl-D-erythritol | cytosol | 2.7.1.148 | CDLIDF_16055 | -
2-Phospho-4-(cytidine 5'-diphospho)-2-C-methyl-D-erythritol CMP-lyase (cyclizing) | 2-phospho-4--cytidine5-diphospho-2-C-methyl-D-erythritol <-> CMP + 2-C-methyl-D-erythritol2-4-cyclodiphosphate | cytosol | 4.6.1.12 | CDLIDF_06945 | -
isopentenyl-diphosphate:NAD(P)+ oxidoreductase | NADPH + H+ + 1-Hydroxy-2-methyl-2-butenyl 4-diphosphate -> H2O + NADP + Isopentenyldiphosphate | cytosol | 1.17.1.2 | CDLIDF_08250 or CDLIDF_08250 | -